Pyruvate metabolism in an organism or community that the file does not name
Subsystem of bg11-EX_photon_e478.046-control_2h_30Context_Model (extrevaro/e-merlin), a genome-scale metabolic model of an organism or community that the file does not name. It holds 4 reactions and 4 genes.
The model file names no subsystems; reactions are grouped by the subsystem or pathway that their identifiers have in BiGG, VMH, KEGG or MetaCyc, so a group may be only a fragment of its pathway.

1. Acetate kinase, EC 2.7.2.1, 2.7.2.15
   ATP C10H12N5O13P3 + Acetate <=> ADP C10H12N5O10P2 + Acetyl phosphate  (cytosol)
   Genes: SGL_RS05025

2. Acetyl-CoA synthetase, EC 6.2.1.1
   ATP C10H12N5O13P3 + CoA + Acetate => Diphosphate + Acetyl-CoA + AMP C10H12N5O7P  (cytosol)
   Genes: SGL_RS15030

3. D-Lactaldehyde NAD+ oxidoreductase (glutathione-formylating)
   NAD+ + Reduced glutathione + D-Lactaldehyde <=> H+ + NADH + (R)-S-Lactoylglutathione  (cytosol)
   Genes: SGL_RS04900

4. D-lactate dehydrogenase, EC 1.1.1.28
   NAD+ + D-Lactate <=> H+ + NADH + Pyruvate  (cytosol)
   Genes: SGL_RS17385

Genes: SGL_RS05025, SGL_RS15030, SGL_RS04900, SGL_RS17385